NP_bin_1_pep (JianfengLiu1/Biohydrogen_GEMs_iMeta): Cofactor and Prosthetic Group Biosynthesis
Organism: an organism or community that the file does not name
63 reactions and 29 genes.
The model file names no subsystems; reactions are grouped by the subsystem or pathway that their identifiers have in BiGG, VMH, KEGG or MetaCyc, so a group may be only a fragment of its pathway.

1. Dihydrofolate synthase (DHFS), EC 6.3.2.12, 6.3.2.17
   ATP + Dihydropteroate + L-Glutamate → ADP + 7,8-Dihydrofolate + H+ + Phosphate  (cytosol)
   Genes: NP_bin_1_GM001592

2. Dihydrofolate reductase (DHFR), EC 1.5.1.3
   7,8-Dihydrofolate + H+ + Nicotinamide adenine dinucleotide phosphate - reduced ⇌ Nicotinamide adenine dinucleotide phosphate + 5,6,7,8-Tetrahydrofolate  (cytosol)
   Genes: NP_bin_1_GM000468

3. 1-hydroxy-2-methyl-2-(E)-butenyl 4-diphosphate reductase (dmpp) (DMPPS), EC 1.17.1.2
   1-hydroxy-2-methyl-2-(E)-butenyl 4-diphosphate + H+ + Nicotinamide adenine dinucleotide - reduced → Dimethylallyl diphosphate + H2O + Nicotinamide adenine dinucleotide  (cytosol)
   Genes: NP_bin_1_GM000305 or NP_bin_1_GM001641

4. Dimethylallyltranstransferase (DMATT), EC 2.5.1.1
   Dimethylallyl diphosphate + Isopentenyl diphosphate → Geranyl diphosphate + Diphosphate  (cytosol)
   Genes: NP_bin_1_GM001465 or NP_bin_1_GM001520

5. Geranyltranstransferase (GRTT), EC 2.5.1.10
   Geranyl diphosphate + Isopentenyl diphosphate → Farnesyl diphosphate + Diphosphate  (cytosol)
   Genes: NP_bin_1_GM001465 or NP_bin_1_GM001520

6. Octaprenyl pyrophosphate synthase (OCTDPS), EC 2.5.1.90
   Farnesyl diphosphate + 5 Isopentenyl diphosphate → All-trans-Octaprenyl diphosphate + 5 Diphosphate  (cytosol)
   Genes: NP_bin_1_GM001520

7. 1,4-dihydroxy-2-naphthoate octaprenyltransferase (DHNAOT)
   1,4-Dihydroxy-2-naphthoate + All-trans-Octaprenyl diphosphate → 2-Demethylmenaquinone 8 + CO2 + H+ + Diphosphate  (cytosol)

8. 1,4-dihydroxy-2-naphthoate octaprenyltransferase (DHNAOT4), EC 2.5.1.74
   1,4-Dihydroxy-2-naphthoate + H+ + All-trans-Octaprenyl diphosphate → 2-Demethylmenaquinol 8 + CO2 + Diphosphate  (cytosol)
   Genes: NP_bin_1_GM000091

9. S-adenosylmethione:2-demthylmenaquinole methyltransferase (menaquinone 8) (AMMQLT8), EC 2.1.1.163
   2-Demethylmenaquinol 8 + S-Adenosyl-L-methionine → S-Adenosyl-L-homocysteine + H+ + Menaquinol 8  (cytosol)
   Genes: NP_bin_1_GM001538

10. Undecaprenyl diphosphate synthase (UDCPDPS), EC 2.5.1.31
   Farnesyl diphosphate + 8 Isopentenyl diphosphate + H+ → 8 Diphosphate + Undecaprenyl diphosphate  (cytosol)
   Genes: NP_bin_1_GM000917

11. Erythrose 4-phosphate dehydrogenase (E4PD), EC 1.2.1.72
   D-Erythrose 4-phosphate + H2O + Nicotinamide adenine dinucleotide ⇌ 4-Phospho-D-erythronate + 2 H+ + Nicotinamide adenine dinucleotide - reduced  (cytosol)
   Genes: NP_bin_1_GM000900

12. Erythronate 4-phosphate (4per) dehydrogenase (PERD), EC 1.1.1.290
   4-Phospho-D-erythronate + Nicotinamide adenine dinucleotide ⇌ H+ + Nicotinamide adenine dinucleotide - reduced + 2-Oxo-3-hydroxy-4-phosphobutanoate  (cytosol)
   Genes: NP_bin_1_GM001022

13. O-Phospho-4-hydroxy-L-threonine:2-oxoglutarate aminotransferase (OHPBAT), EC 2.6.1.52
   L-Glutamate + 2-Oxo-3-hydroxy-4-phosphobutanoate ⇌ 2-Oxoglutarate + O-Phospho-4-hydroxy-L-threonine  (cytosol)

14. 4-Hydroxy-L-threonine synthase (4HTHRS), EC 4.2.3.1
   H2O + O-Phospho-4-hydroxy-L-threonine → 4-Hydroxy-L-threonine + Phosphate  (cytosol)
   Genes: NP_bin_1_GM000533

15. 4-Hydroxy-L-threonine kinase (4HTHRK), EC 2.7.1
   4-Hydroxy-L-threonine + ATP → ADP + H+ + O-Phospho-4-hydroxy-L-threonine  (cytosol)
   Genes: NP_bin_1_GM000534

16. Pyridoxine 5'-phosphate synthase (PDX5PS)
   1-deoxy-D-xylulose 5-phosphate + Nicotinamide adenine dinucleotide + O-Phospho-4-hydroxy-L-threonine → CO2 + 2 H2O + H+ + Nicotinamide adenine dinucleotide - reduced + Pyridoxine 5'-phosphate + Phosphate  (cytosol)
   Genes: NP_bin_1_GM000915 or (NP_bin_1_GM000835 and NP_bin_1_GM000915)

17. Pyridoxine 5'-phosphate oxidase (PDX5POi), EC 1.4.3.5
   O2 + Pyridoxine 5'-phosphate → Hydrogen peroxide + Pyridoxal 5'-phosphate  (cytosol)

18. D-alanine transaminase (ALATA_D2)
   D-Alanine + Pyridoxal 5'-phosphate → Pyridoxamine 5'-phosphate + Pyruvate  (cytosol)
   Genes: NP_bin_1_GM001475

19. 1-deoxy-D-xylulose 5-phosphate synthase (DXPS), EC 2.2.1.7
   Glyceraldehyde 3-phosphate + H+ + Pyruvate → CO2 + 1-deoxy-D-xylulose 5-phosphate  (cytosol)
   Genes: NP_bin_1_GM000597

20. 1-deoxy-D-xylulose reductoisomerase (DXPRIi), EC 1.1.1.267
   1-deoxy-D-xylulose 5-phosphate + H+ + Nicotinamide adenine dinucleotide phosphate - reduced → 2-C-methyl-D-erythritol 4-phosphate + Nicotinamide adenine dinucleotide phosphate  (cytosol)
   Genes: NP_bin_1_GM000996

21. 2-C-methyl-D-erythritol 4-phosphate cytidylyltransferase (MEPCT), EC 2.7.7.60
   2-C-methyl-D-erythritol 4-phosphate + CTP + H+ → 4-(cytidine 5'-diphospho)-2-C-methyl-D-erythritol + Diphosphate  (cytosol)
   Genes: NP_bin_1_GM001444

22. 4-(cytidine 5'-diphospho)-2-C-methyl-D-erythritol kinase (CDPMEK), EC 2.7.1.148
   4-(cytidine 5'-diphospho)-2-C-methyl-D-erythritol + ATP → 2-phospho-4-(cytidine 5'-diphospho)-2-C-methyl-D-erythritol + ADP + H+  (cytosol)
   Genes: NP_bin_1_GM001509

23. 2-C-methyl-D-erythritol 2,4-cyclodiphosphate synthase (MECDPS), EC 4.6.1.12
   2-phospho-4-(cytidine 5'-diphospho)-2-C-methyl-D-erythritol → 2-C-methyl-D-erythritol 2,4-cyclodiphosphate + CMP  (cytosol)
   Genes: NP_bin_1_GM001146

24. Alanine transaminase (ALATA_L2)
   L-Alanine + Pyridoxal 5'-phosphate → Pyridoxamine 5'-phosphate + Pyruvate  (cytosol)
   Genes: NP_bin_1_GM001475

25. Pyridoxine 5'-phosphate oxidase (anaerboic (PDX5PO2)
   Nicotinamide adenine dinucleotide + Pyridoxine 5'-phosphate → H+ + Nicotinamide adenine dinucleotide - reduced + Pyridoxal 5'-phosphate  (cytosol)

26. R01195 (FPRA)
   Reduced ferredoxin + H+ + Nicotinamide adenine dinucleotide phosphate → Oxidized ferredoxin + Nicotinamide adenine dinucleotide phosphate - reduced  (cytosol)

27. GTP cyclohydrolase I (GTPCI), EC 3.5.4.16
   GTP + H2O → 2-Amino-4-hydroxy-6-(erythro-1,2,3-trihydroxypropyl)dihydropteridine triphosphate + Formate + H+  (cytosol)
   Genes: NP_bin_1_GM000033

28. Dihydroneopterin triphosphate pyrophosphatase (DNTPPA), EC 3.6.1.67
   2-Amino-4-hydroxy-6-(erythro-1,2,3-trihydroxypropyl)dihydropteridine triphosphate + H2O → Dihydroneopterin monophosphate + H+ + Diphosphate  (cytosol)
   Genes: NP_bin_1_GM000336

29. Dihydroneopterin monophosphate dephosphorylase (DNMPPA), EC 3.6.1.-
   Dihydroneopterin monophosphate + H2O → Dihydroneopterin + Phosphate  (cytosol)
   Genes: NP_bin_1_GM000336

30. 1-hydroxy-2-methyl-2-(E)-butenyl 4-diphosphate reductase (ipdp) (IPDPS), EC 1.17.1.2
   1-hydroxy-2-methyl-2-(E)-butenyl 4-diphosphate + H+ + Nicotinamide adenine dinucleotide - reduced → H2O + Isopentenyl diphosphate + Nicotinamide adenine dinucleotide  (cytosol)
   Genes: NP_bin_1_GM000305 or NP_bin_1_GM001641

31. Lipoyl-adenylate protein ligase (LIPAMPL)
   Lipoyl-AMP → AMP + Lipoate (protein bound)  (cytosol)
   Genes: NP_bin_1_GM001557

32. NAD diphosphatase (NADDP), EC 3.6.1.22, 3.6.1.9
   H2O + Nicotinamide adenine dinucleotide → AMP + 2 H+ + NMN  (cytosol)
   Genes: NP_bin_1_GM000151

33. NAD kinase (NADK), EC 2.7.1.23
   ATP + Nicotinamide adenine dinucleotide → ADP + H+ + Nicotinamide adenine dinucleotide phosphate  (cytosol)
   Genes: NP_bin_1_GM000916

34. NAD synthase (nh3) (NADS1), EC 6.3.1.5, 6.3.5.1
   ATP + Deamino-NAD+ + Ammonium → AMP + H+ + Nicotinamide adenine dinucleotide + Diphosphate  (cytosol)
   Genes: NP_bin_1_GM000437

35. Nicotinamidase (NNAM), EC 3.5.1.19
   H2O + Nicotinamide → Nicotinate + Ammonium  (cytosol)

36. Nicotinic acid mononucleotide pyrophosphorylase (NAMNPP), EC 6.3.4.21
   ATP + H2O + Nicotinate + 5-Phospho-alpha-D-ribose 1-diphosphate → ADP + Nicotinate D-ribonucleotide + Phosphate + Diphosphate  (cytosol)
   Genes: NP_bin_1_GM001579

37. Naphthoate synthase (NPHS), EC 4.1.3.36
   O-Succinylbenzoyl-CoA → Coenzyme A + 1,4-Dihydroxy-2-naphthoate  (cytosol)

38. 4-aminobenzoate synthase (ADCL), EC 4.1.3.38
   4-amino-4-deoxychorismate → 4-Aminobenzoate + H+ + Pyruvate  (cytosol)

39. 4-amino-2-methyl-5-phosphomethylpyrimidine synthetase (AMPMS2)
   5-amino-1-(5-phospho-D-ribosyl)imidazole + H2O + Nicotinamide adenine dinucleotide → 4-Amino-2-methyl-5-phosphomethylpyrimidine + 2 Formate + 3 H+ + Nicotinamide adenine dinucleotide - reduced  (cytosol)

40. Phosphomethylpyrimidine kinase (PMPK), EC 2.7.4.7
   4-Amino-2-methyl-5-phosphomethylpyrimidine + ATP → 2-Methyl-4-amino-5-hydroxymethylpyrimidine diphosphate + ADP  (cytosol)

41. Thiamine-phosphate diphosphorylase (TMPPP), EC 2.5.1.3
   2-Methyl-4-amino-5-hydroxymethylpyrimidine diphosphate + 4-Methyl-5-(2-phosphoethyl)-thiazole + H+ → Diphosphate + Thiamin monophosphate  (cytosol)

42. Thiamine-phosphate kinase (TMPK), EC 2.7.4.16
   Thiamin monophosphate + ATP → ADP + Thiamine diphosphate  (cytosol)

43. 3-methyl-2-oxobutanoate hydroxymethyltransferase (MOHMT), EC 2.1.2.11
   3-Methyl-2-oxobutanoate + H2O + 5,10-Methylenetetrahydrofolate → 2-Dehydropantoate + 5,6,7,8-Tetrahydrofolate  (cytosol)

44. 2-dehydropantoate 2-reductase (DPR), EC 1.1.1.169
   2-Dehydropantoate + H+ + Nicotinamide adenine dinucleotide phosphate - reduced → (R)-Pantoate + Nicotinamide adenine dinucleotide phosphate  (cytosol)

45. Phosphopantothenoylcysteine decarboxylase (PPCDC), EC 4.1.1.36
   N-((R)-4-Phosphopantothenoyl)-L-cysteine + H+ → Pantetheine 4'-phosphate + CO2  (cytosol)

46. Pantetheine-phosphate adenylyltransferase (PTPATi), EC 2.7.7.3
   ATP + H+ + Pantetheine 4'-phosphate → Dephospho-CoA + Diphosphate  (cytosol)

47. Dephospho-CoA kinase (DPCOAK), EC 2.7.1.24
   Dephospho-CoA + ATP → ADP + Coenzyme A + H+  (cytosol)

48. Aspartate 1-decarboxylase (ASP1DC), EC 4.1.1.11, 4.1.1.15
   L-Aspartate + H+ → Beta-Alanine + CO2  (cytosol)

49. 3,4-Dihydroxy-2-butanone-4-phosphate synthase (DB4PS), EC 4.1.99.12
   D-Ribulose 5-phosphate → 3,4-dihydroxy-2-butanone 4-phosphate + Formate + H+  (cytosol)

50. Riboflavin synthase (RBFSa), EC 2.5.1.78, 2.5.1.9
   4-(1-D-Ribitylamino)-5-aminouracil + 3,4-dihydroxy-2-butanone 4-phosphate → 6,7-Dimethyl-8-(1-D-ribityl)lumazine + 2 H2O + Phosphate  (cytosol)

51. Riboflavin synthase (RBFSb), EC 2.5.1.9
   2 6,7-Dimethyl-8-(1-D-ribityl)lumazine → 4-(1-D-Ribitylamino)-5-aminouracil + Riboflavin C17H20N4O6  (cytosol)

52. Riboflavin kinase (RBFK), EC 2.7.1.26
   ATP + Riboflavin C17H20N4O6 → ADP + FMN C17H19N4O9P + H+  (cytosol)
   Genes: NP_bin_1_GM000791

53. FMN adenylyltransferase (FMNAT), EC 2.7.7.2
   ATP + FMN C17H19N4O9P + H+ → Flavin adenine dinucleotide oxidized + Diphosphate  (cytosol)
   Genes: NP_bin_1_GM000791

54. L-aspartate oxidase (ASPO3_1)
   L-Aspartate + Ubiquinone-8 → Iminoaspartate + Ubiquinol-8  (cytosol)

55. Quinolinate synthase (QULNS), EC 2.5.1.72
   Iminoaspartate + Dihydroxyacetone phosphate → 2 H2O + Phosphate + Quinolinate  (cytosol)

56. Nicotinate-nucleotide diphosphorylase (carboxylating) (NNDPR), EC 2.4.2.19
   Quinolinate + 2 H+ + 5-Phospho-alpha-D-ribose 1-diphosphate → CO2 + Nicotinate D-ribonucleotide + Diphosphate  (cytosol)

57. Chorismate pyruvate lyase (CHRPL), EC 4.1.3.40
   Chorismate → 4-Hydroxybenzoate + Pyruvate  (cytosol)

58. GTP cyclohydrolase II (25drapp) (GTPCII2), EC 3.5.4.25
   GTP + 3 H2O → 2,5-Diamino-6-(ribosylamino)-4-(3H)-pyrimidinone 5'-phosphate + Formate + 2 H+ + Diphosphate  (cytosol)

59. Diaminohydroxyphosphoribosylaminopryrimidine deaminase (25drapp) (DHPPDA2), EC 3.5.4.26
   2,5-Diamino-6-(ribosylamino)-4-(3H)-pyrimidinone 5'-phosphate + H2O + H+ → 5-Amino-6-(5'-phosphoribosylamino)uracil + Ammonium  (cytosol)

60. 5-amino-6-(5-phosphoribosylamino)uracil reductase (APRAUR), EC 1.1.1.193
   5-Amino-6-(5'-phosphoribosylamino)uracil + H+ + Nicotinamide adenine dinucleotide phosphate - reduced → 5-Amino-6-(5'-phosphoribitylamino)uracil + Nicotinamide adenine dinucleotide phosphate  (cytosol)

61. Pyrimidine phosphatase (PMDPHT), EC 3.1.3.-, 3.1.3.104
   5-Amino-6-(5'-phosphoribitylamino)uracil + H2O → 4-(1-D-Ribitylamino)-5-aminouracil + Phosphate  (cytosol)

62. Isochorismate synthase (ICHORS), EC 5.4.4.2
   Chorismate ⇌ Isochorismate  (cytosol)

63. O-succinylbenzoate-CoA synthase (SUCBZS), EC 4.2.1.113
   2-Succinyl-6-hydroxy-2,4-cyclohexadiene-1-carboxylate → H2O + O-Succinylbenzoate  (cytosol)

Genes: NP_bin_1_GM000534, NP_bin_1_GM000533, NP_bin_1_GM001475, NP_bin_1_GM001538, NP_bin_1_GM001509, NP_bin_1_GM000468, NP_bin_1_GM001592, NP_bin_1_GM000091, NP_bin_1_GM001465, NP_bin_1_GM001520, NP_bin_1_GM000305, NP_bin_1_GM001641, NP_bin_1_GM000336, NP_bin_1_GM000996, NP_bin_1_GM000597, NP_bin_1_GM000900, NP_bin_1_GM000791, NP_bin_1_GM000033, NP_bin_1_GM001557, NP_bin_1_GM001146, NP_bin_1_GM001444, NP_bin_1_GM000151, NP_bin_1_GM000916, NP_bin_1_GM000437, NP_bin_1_GM001579, NP_bin_1_GM000915, NP_bin_1_GM000835, NP_bin_1_GM001022, NP_bin_1_GM000917